Alcanivorax-pacificus (paromita98/RECONSTRUCTION-OF-GENOME-SCALE-METABOLIC-MODEL): 2-aminophenol degradation
Organism: Isoalcanivorax pacificus
5 reactions and 4 genes.

1. 4-Oxalocrotonate carboxy-lyase (rxn01894_c0), EC 4.1.1.77
   H+ + 4-Oxalocrotonate -> CO2 + Oxopent-4-enoate  (cytosol)
   Genes: NZ_CP004387_1_1560588_1561370

2. 2-Aminomuconate semialdehyde:NAD+ 6-oxidoreductase (rxn02744_c0), EC 1.2.1.32
   H2O + NAD + 2-Aminomuconate semialdehyde <-> 3 H+ + NADH + o-Aminomuconate  (cytosol)
   Genes: NZ_CP004387_1_1556280_1557737 or NZ_CP004387_1_1605592_1607118 or NZ_CP004387_1_773321_771885

3. 2-hydroxy-5-methyl-cis,cis-muconic semialdehyde:NAD+ 6-oxidoreductase (rxn03654_c0), EC 1.2.1.32
   H2O + NAD + 2-Hydroxy-5-methyl-cis,cis-muconic semialdehyde <-> 2 H+ + NADH + 2-Hydroxy-5-methyl-cis,cis-muconate  (cytosol)
   Genes: NZ_CP004387_1_1556280_1557737 or NZ_CP004387_1_1605592_1607118 or NZ_CP004387_1_773321_771885

4. 2-Oxo-5-methyl-cis-muconate carboxy-lyase (rxn03675_c0), EC 4.1.1.77
   H+ + 2-Oxo-5-methyl-cis-muconate -> CO2 + 2-Hydroxy-cis-hex-2,4-dienoate  (cytosol)
   Genes: NZ_CP004387_1_1560588_1561370

5. 4-oxalocrotonate carboxy-lyase (rxn18926_c0), EC 4.1.1.77
   H+ + (2Z)-5-oxohex-2-enedioate -> CO2 + 2-keto-4-pentenoate  (cytosol)
   Genes: NZ_CP004387_1_1560588_1561370

Genes: NZ_CP004387_1_1560588_1561370, NZ_CP004387_1_1556280_1557737, NZ_CP004387_1_1605592_1607118, NZ_CP004387_1_773321_771885